One subsystem of 155 (SBRG/bigg_models), a genome-scale metabolic model of Escherichia coli str. K-12 substr. MG1655: 14 reactions and 22 genes.

reaction | equation | compartment | EC | gene rule | PMID
Fumarate reductase | Fumarate + 2-Demethylmenaquinol 8 -> Succinate + 2-Demethylmenaquinone 8 | cytosol | 1.3.99.1 | frdD and frdC and frdB and frdA | -
Succinyl-CoA synthetase (ADP-forming) | ATP + Succinate + CoA <-> ADP + Phosphate + Succinyl-CoA | cytosol | 6.2.1.5 | sucC and sucD | -
Fumarase | Fumarate + H2O <-> L-Malate | cytosol | 4.2.1.2 | fumA or fumB or fumC | -
Malate dehydrogenase | NAD+ + L-Malate <-> H+ + Oxaloacetate + NADH | cytosol | 1.1.1.299, 1.1.1.37 | mdh | -
Citrate synthase | Oxaloacetate + H2O + Acetyl-CoA -> Citrate + H+ + CoA | cytosol | 2.3.3.1, 2.3.3.16, 2.3.3.3 | gltA | -
Aconitase (half-reaction A, Citrate hydro-lyase) | Citrate <-> H2O + cis-Aconitate | cytosol | 4.2.1.3 | acnB or acnA | -
Aconitase (half-reaction B, Isocitrate hydro-lyase) | H2O + cis-Aconitate <-> Isocitrate | cytosol | 4.2.1.3 | acnB or acnA | -
Isocitrate dehydrogenase (NADP) | NADP+ + Isocitrate <-> NADPH + 2-Oxoglutarate + CO2 | cytosol | 1.1.1.42 | icd | -
2-Oxogluterate dehydrogenase | CoA + NAD+ + 2-Oxoglutarate -> Succinyl-CoA + NADH + CO2 | cytosol | 1.2.1.52, 1.2.4.2, 1.8.1.4 | lpd and sucA and sucB | -
Citrate lyase | Citrate -> Oxaloacetate + Acetate | cytosol | 4.1.3.6 | (citF and citE and citD) and citX | -
Malate oxidase | L-Malate + O2 <-> Hydrogen peroxide + Oxaloacetate | cytosol | 1.1.5.4 | - | -
Malate dehydrogenase (ubiquinone 8 as acceptor) | Ubiquinone-8 + L-Malate -> Oxaloacetate + Ubiquinol-8 | cytosol | - | mqo | -
Malate dehydrogenase (menaquinone 8 as acceptor) | Menaquinone 8 + L-Malate -> Menaquinol 8 + Oxaloacetate | cytosol | - | mqo | -
Fumarate reductase | Fumarate + Menaquinol 8 -> Menaquinone 8 + Succinate | cytosol | - | frdD and frdC and frdB and frdA | -

Genes: acnB, acnA, lpd, sucA, sucB, citF, citE, citD, citX, gltA, frdD, frdC, frdB, frdA, fumA, fumB, fumC, icd, mdh, mqo, sucC, sucD

Subsystem: Citric Acid Cycle